Path2Models BMID000000140955: One carbon pool by folate
Organism: Leptotrichia buccalis (strain ATCC 14201 / DSM 1135 / JCM 12969 / NCTC 10249)
25 reactions and 20 genes.
The model assigns no subsystems; reactions are grouped by the KEGG pathway of their KEGG reaction, so a group may be only a fragment of its pathway. Arrows are two-way because the pipeline did not curate directions.

1. 5,10-Methylenetetrahydrofolate:dUMP C-methyltransferase, EC 2.1.1.45
   (6R)-5,10-methylenetetrahydrofolate + dUMP <=> dTMP + dihydrofolate(2-)  (intracellular)
   Genes: Lebu_0681 or MetaCyc_GHCR_707_MONOMER

2. 5,6,7,8-tetrahydrofolate:NAD+ oxidoreductase, EC 1.5.1.3
   H(+) + NADH(2-) + dihydrofolate(2-) <=> (6S)-5,6,7,8-tetrahydrofolate + NAD(+)  (intracellular)
   Genes: Lebu_0682

3. dihydrofolate:NAD+ oxidoreductase, EC 1.5.1.3
   H(+) + NADH(2-) + folate <=> dihydrofolate(2-) + NAD(+)  (intracellular)
   Genes: Lebu_0682

4. 5,6,7,8-tetrahydrofolate:NADP+ oxidoreductase, EC 1.5.1.3
   H(+) + dihydrofolate(2-) + NADPH <=> NADP(+) + (6S)-5,6,7,8-tetrahydrofolate  (intracellular)
   Genes: Lebu_0682 or MetaCyc_GHCR_707_MONOMER

5. dihydrofolate:NADP+ oxidoreductase, EC 1.5.1.3
   H(+) + NADPH + folate <=> dihydrofolate(2-) + NADP(+)  (intracellular)
   Genes: Lebu_0682

6. 5-methyltetrahydrofolate:NADP+ oxidoreductase, EC 1.5.1.20, 1.7.99.5
   H(+) + (6R)-5,10-methylenetetrahydrofolate + NADPH <=> 5-methyltetrahydrofolate(2-) + NADP(+)  (intracellular)
   Genes: Lebu_0488

7. 5-Methyltetrahydrofolate:L-homocysteine S-methyltransferase, EC 2.1.1.13, 2.1.1.14
   L-methionine zwitterion + (6S)-5,6,7,8-tetrahydrofolate <=> homocysteine zwitterion + 5-methyltetrahydrofolate(2-)  (intracellular)
   Genes: Lebu_1463 or Lebu_0514 or MetaCyc_GHCR_1490_MONOMER

8. 5-methyltetrahydrofolate:NAD+ oxidoreductase, EC 1.5.1.20
   H(+) + NADH(2-) + (6R)-5,10-methylenetetrahydrofolate <=> 5-methyltetrahydrofolate(2-) + NAD(+)  (intracellular)
   Genes: Lebu_0488 or MetaCyc_GHCR_510_MONOMER

9. 5-methyltetrahydrofolate:ferredoxin oxidoreductase, EC 1.5.7.1
   2 H(+) + 2 reduced ferredoxin + (6R)-5,10-methylenetetrahydrofolate <=> 2 oxidized ferredoxin + 5-methyltetrahydrofolate(2-)  (intracellular)
   Genes: Lebu_0488

10. Trimethylsulfonium:tetrahydrofolate N-methyltransferase, EC 2.1.1.19
   H(+) + 5-methyltetrahydrofolate(2-) + dimethyl sulfide <=> trimethylsulfonium + (6S)-5,6,7,8-tetrahydrofolate  (intracellular)

11. 10-Formyltetrahydrofolate:5'-phosphoribosylglycinamide formyltransferase, EC 2.1.2.2
   H(+) + N(2)-formyl-N(1)-(5-phospho-D-ribosyl)glycinamide(2-) + (6S)-5,6,7,8-tetrahydrofolate <=> 10-formyltetrahydrofolate(2-) + N(1)-(5-phospho-D-ribosyl)glycinamide(1-)  (intracellular)
   Genes: Lebu_1532 or Lebu_0499 or Lebu_1514 or MetaCyc_GHCR_1560_MONOMER

12. 10-Formyltetrahydrofolate:5'-phosphoribosyl-5-amino-4-imidazolecarboxamide formyltransferase, EC 2.1.2.3
   10-formyltetrahydrofolate(2-) + 5-amino-1-(5-phospho-D-ribosyl)imidazole-4-carboxamide(2-) <=> 5-formamido-1-(5-phospho-D-ribosyl)imidazole-4-carboxamide(2-) + (6S)-5,6,7,8-tetrahydrofolate  (intracellular)
   Genes: Lebu_1514 or Lebu_0499 or Lebu_1532 or MetaCyc_GHCR_1542_MONOMER

13. 5,10-Methylenetetrahydrofolate:glycine hydroxymethyltransferase, EC 2.1.2.1
   (6R)-5,10-methylenetetrahydrofolate + H2O + glycine <=> L-serine + (6S)-5,6,7,8-tetrahydrofolate  (intracellular)
   Genes: Lebu_1375 or MetaCyc_GHCR_1402_MONOMER

14. R04326, EC 2.1.2.2
   H2O + N(1)-(5-phospho-D-ribosyl)glycinamide(1-) + (6R)-5,10-methenyltetrahydrofolate <=> 2 H(+) + N(2)-formyl-N(1)-(5-phospho-D-ribosyl)glycinamide(2-) + (6S)-5,6,7,8-tetrahydrofolate  (intracellular)
   Genes: Lebu_1532

15. 10-Formyltetrahydrofolate:L-methionyl-tRNA N-formyltransferase, EC 2.1.2.9
   (6S)-5,6,7,8-tetrahydrofolate + N-formylmethionyl-tRNA(fMet) <=> 10-formyltetrahydrofolate(2-) + Met-tRNA(Met)  (intracellular)
   Genes: Lebu_0167

16. 5,10-Methenyltetrahydrofolate 5-hydrolase (decyclizing), EC 3.5.4.9, 6.3.4.3
   H2O + (6R)-5,10-methenyltetrahydrofolate <=> H(+) + 10-formyltetrahydrofolate(2-)  (intracellular)
   Genes: Lebu_0169 or MetaCyc_GHCR_176_MONOMER

17. Formate:tetrahydrofolate ligase (ADP-forming), EC 3.5.4.9, 6.3.4.3
   ATP + formate + (6S)-5,6,7,8-tetrahydrofolate <=> 10-formyltetrahydrofolate(2-) + ADP + phosphate  (intracellular)
   Genes: Lebu_0499 or Lebu_1514 or Lebu_1532 or MetaCyc_GHCR_521_MONOMER

18. 10-Formyltetrahydrofolate amidohydrolase, EC 3.5.1.10
   H2O + 10-formyltetrahydrofolate(2-) <=> H(+) + formate + (6S)-5,6,7,8-tetrahydrofolate  (intracellular)

19. 5,6,7,8-tetrahydrofolate:NAD+ oxidoreductase, EC 1.5.1.3
   2 H(+) + 2 NADH(2-) + folate <=> (6S)-5,6,7,8-tetrahydrofolate + 2 NAD(+)  (intracellular)
   Genes: Lebu_0682

20. 5,10-methylenetetrahydrofolate:NAD+ oxidoreductase, EC 1.5.1.15, 1.5.1.5
   (6R)-5,10-methylenetetrahydrofolate + NAD(+) <=> NADH(2-) + (6R)-5,10-methenyltetrahydrofolate  (intracellular)
   Genes: Lebu_0169 or MetaCyc_GHCR_176_MONOMER

21. 5,10-methylenetetrahydrofolate:NADP+ oxidoreductase, EC 1.5.1.5
   (6R)-5,10-methylenetetrahydrofolate + NADP(+) <=> (6R)-5,10-methenyltetrahydrofolate + NADPH  (intracellular)
   Genes: Lebu_0169 or MetaCyc_GHCR_176_MONOMER

22. 5-Formyltetrahydrofolate cyclo-ligase (ADP-forming), EC 6.3.3.2
   H(+) + ATP + 5-Formyltetrahydrofolate <=> H(+) + (6R)-5,10-methenyltetrahydrofolate + ADP + phosphate  (intracellular)
   Genes: Lebu_0471

23. 5,6,7,8-tetrahydrofolate:NADP+ oxidoreductase, EC 1.5.1.3
   2 H(+) + 2 NADPH + folate <=> 2 NADP(+) + (6S)-5,6,7,8-tetrahydrofolate  (intracellular)
   Genes: Lebu_0682

24. 5,10-Methylenetetrahydrofolate:D-alanine 2-hydroxymethyltransferase, EC 2.1.2.7
   D-alanine zwitterion + (6R)-5,10-methylenetetrahydrofolate + H2O <=> 2-methylserine zwitterion + (6S)-5,6,7,8-tetrahydrofolate  (intracellular)
   Genes: Lebu_1375

25. S-aminomethyldihydrolipoylprotein:(6S)-tetrahydrofolate aminomethyltransferase (ammonia-forming), EC 2.1.2.10
   NH4(+) + dihydrolipoylprotein + (6R)-5,10-methylenetetrahydrofolate <=> (6S)-5,6,7,8-tetrahydrofolate + S(8)-aminomethyldihydrolipoylprotein  (intracellular)
   Genes: Lebu_1375

Genes: Lebu_1532, Lebu_0499, Lebu_1514, MetaCyc_GHCR_1560_MONOMER, MetaCyc_GHCR_1542_MONOMER, Lebu_0681, MetaCyc_GHCR_707_MONOMER, Lebu_1375, MetaCyc_GHCR_1402_MONOMER, Lebu_1463, Lebu_0514, MetaCyc_GHCR_1490_MONOMER, Lebu_0682, Lebu_0488, MetaCyc_GHCR_510_MONOMER, Lebu_0169, MetaCyc_GHCR_176_MONOMER, Lebu_0471, Lebu_0167, MetaCyc_GHCR_521_MONOMER